Riboflavin metabolism in an organism or community that the file does not name
Subsystem of Model Exported from COBRA Toolbox (emilpaulitz/PCM), a genome-scale metabolic model of an organism or community that the file does not name. It holds 12 reactions and 5 genes.

1. GTP 7,8-8,9-dihydrolase (diphosphate-forming) (R00425), EC 3.5.4.25
   4 H2O, water + Guanosine triphosphate <=> 2 Orthophosphate + Formate + H+, proton + 2,5-Diamino-6-(5-phospho-D-ribosylamino)pyrimidin-4(3H)-one  (chloroplast)
   Genes: ATShahdara_5G62760

2. 5-amino-6-(5-phospho-D-ribitylamino)uracil phosphohydrolase (R07280), EC 3.1.3.104
   H2O, water + 5-Amino-6-(5'-phospho-D-ribitylamino)uracil <=> Orthophosphate + 2 H+, proton + 5-Amino-6-(1-D-ribitylamino)uracil  (chloroplast)
   Genes: ATShahdara_4G18660

3. D-ribulose 5-phosphate formate-lyase (L-3,4-dihydroxybutan-2-one 4-phosphate-forming) (R07281), EC 4.1.99.12
   H+, proton + Ribulose 5-phosphate => Formate + L-3,4-Dihydroxybutan-2-one 4-phosphate  (chloroplast)
   Genes: ATShahdara_5G62760

4. lumazine synthase; 2.5.1.78 (R04457)
   5-Amino-6-(1-D-ribitylamino)uracil + L-3,4-Dihydroxybutan-2-one 4-phosphate <=> 2 H2O, water + Orthophosphate + 2 H+, proton + 6,7-Dimethyl-8-(D-ribityl)lumazine  (chloroplast)

5. diaminohydroxyphosphoribosylaminopyrimidine deaminase; 3.5.4.26 (R03459)
   H2O, water + H+, proton + 2,5-Diamino-6-(5-phospho-D-ribosylamino)pyrimidin-4(3H)-one => Ammonia + 5-Amino-6-(5'-phosphoribosylamino)uracil  (chloroplast)
   Genes: ATShahdara_4G27870

6. aminodioxyphosphoribosylaminopyrimidine reductase; 1.1.1.193 (R03458)
   NADPH + H+, proton + 5-Amino-6-(5'-phosphoribosylamino)uracil => NADP+ + 5-Amino-6-(5'-phospho-D-ribitylamino)uracil  (chloroplast)
   Genes: ATShahdara_4G27870

7. FAD nucleotidohydrolase; 3.6.1.18 (R00160)
   H2O, water + FAD; Flavin adenine dinucleotide => Adenosine 5-monophosphate + 2 H+, proton + FMN; Riboflavin-5-phosphate  (chloroplast)
   Genes: ATShahdara_2G40120

8. FAD synthase; 2.7.7.2 (R00161)
   Adenosine 5-triphosphate + H+, proton + FMN; Riboflavin-5-phosphate => Diphosphate, Pyrophosphate + FAD; Flavin adenine dinucleotide  (chloroplast)

9. FADH2:NADP+ oxidoreductase (R09520), EC 1.5.1.30, 1.5.1.45
   NADPH + H+, proton + FAD; Flavin adenine dinucleotide <=> NADP+ + FADH2  (chloroplast)
   Genes: unknown gene
   Note: Added for modeling purpose. Some way of activating FAD must be present

10. riboflavin kinase; 2.7.1.26 (R00549)
   Adenosine 5-triphosphate + H+, proton + Riboflavin => Adenosine 5-diphosphate + FMN; Riboflavin-5-phosphate  (chloroplast)

11. riboflavin synthase; 2.5.1.9 (R00066)
   2 6,7-Dimethyl-8-(D-ribityl)lumazine => 5-Amino-6-(1-D-ribitylamino)uracil + Riboflavin  (chloroplast)
   Genes: ATShahdara_2G20060

12. riboflavin transporter (Tr_riboflav)
   Riboflavin [chloroplast] => Riboflavin [cytosol]
   Note: Riboflavin produced in chloroplasts and metabolized in plastid, cytosol, mitochondrion according to Sandoval et al 2008 ( 10.1074/jbc.M803416200 )

Genes: ATShahdara_5G62760, ATShahdara_4G18660, ATShahdara_4G27870, ATShahdara_2G20060, ATShahdara_2G40120